Pathway: Biosynthesis of nucleotide sugars - Psychrobacter sp. YP14
KEGG pathway psyy01250
Organism: Psychrobacter sp. YP14 (Prokaryotes > Bacteria > other Gammaproteobacteria > Psychrobacter)
The steps and any description are KEGG's general ones. This genome's genes are matched to them by orthology.
Class: Pathway map

UDP-MurNAc biosynthesis, Fru-6P => UDP-MurNAc (module M00995, complete in this genome)
Step 1: D-Fructose 6-phosphate => D-Glucosamine 6-phosphate. L-Glutamine + D-Fructose 6-phosphate <=> L-Glutamate + D-Glucosamine 6-phosphate (R00768, EC 2.6.1.16). Catalysed by glutamine---fructose-6-phosphate transaminase (isomerizing): glmS (DLE54_11050).
Step 2: D-Glucosamine 6-phosphate => alpha-D-Glucosamine 1-phosphate. alpha-D-Glucosamine 1-phosphate <=> D-Glucosamine 6-phosphate (R02060, EC 5.4.2.10). Catalysed by phosphoglucosamine mutase: DLE54_06165.
Step 3: alpha-D-Glucosamine 1-phosphate => N-Acetyl-alpha-D-glucosamine 1-phosphate. Acetyl-CoA + alpha-D-Glucosamine 1-phosphate <=> CoA + N-Acetyl-alpha-D-glucosamine 1-phosphate (R05332, EC 2.3.1.157). Catalysed by bifunctional UDP-N-acetylglucosamine pyrophosphorylase / glucosamine-1-phosphate N-acetyltransferase: glmU (DLE54_11055).
Step 4: N-Acetyl-alpha-D-glucosamine 1-phosphate => UDP-N-acetyl-alpha-D-glucosamine. UTP + N-Acetyl-alpha-D-glucosamine 1-phosphate <=> Diphosphate + UDP-N-acetyl-alpha-D-glucosamine (R00416, EC 2.7.7.23). Catalysed by bifunctional UDP-N-acetylglucosamine pyrophosphorylase / glucosamine-1-phosphate N-acetyltransferase: glmU.
Step 5: UDP-N-acetyl-alpha-D-glucosamine => UDP-N-acetyl-3-(1-carboxyvinyl)-D-glucosamine. Phosphoenolpyruvate + UDP-N-acetyl-alpha-D-glucosamine <=> UDP-N-acetyl-3-(1-carboxyvinyl)-D-glucosamine + Orthophosphate (R00660, EC 2.5.1.7). Catalysed by UDP-N-acetylglucosamine 1-carboxyvinyltransferase: murA (DLE54_02575).
Step 6: UDP-N-acetyl-3-(1-carboxyvinyl)-D-glucosamine => UDP-N-acetylmuramate. UDP-N-acetylmuramate + NAD+ <=> UDP-N-acetyl-3-(1-carboxyvinyl)-D-glucosamine + NADH + H+ (R03191, EC 1.3.1.98). Catalysed by UDP-N-acetylmuramate dehydrogenase: DLE54_03880. Alternatively: UDP-N-acetylmuramate + NADP+ <=> UDP-N-acetyl-3-(1-carboxyvinyl)-D-glucosamine + NADPH + H+ (R03192, EC 1.3.1.98). Catalysed by UDP-N-acetylmuramate dehydrogenase: DLE54_03880.

CMP-KDO biosynthesis, ribulose-5P => CMP-KDO (module M00063, complete in this genome)
Step 1: D-Ribulose 5-phosphate => D-Arabinose 5-phosphate. D-Arabinose 5-phosphate <=> D-Ribulose 5-phosphate (R01530, EC 5.3.1.13). Catalysed by arabinose-5-phosphate isomerase: DLE54_04130.
Step 2: D-Arabinose 5-phosphate => 3-Deoxy-D-manno-octulosonate 8-phosphate. 3-Deoxy-D-manno-octulosonate 8-phosphate + Orthophosphate <=> Phosphoenolpyruvate + D-Arabinose 5-phosphate + H2O (R03254, EC 2.5.1.55). Catalysed by 2-dehydro-3-deoxyphosphooctonate aldolase (KDO 8-P synthase): DLE54_07755.
Step 3: 3-Deoxy-D-manno-octulosonate 8-phosphate => 3-Deoxy-D-manno-octulosonate. 3-Deoxy-D-manno-octulosonate 8-phosphate + H2O <=> 3-Deoxy-D-manno-octulosonate + Orthophosphate (R03350, EC 3.1.3.45). Catalysed by 3-deoxy-D-manno-octulosonate 8-phosphate phosphatase (KDO 8-P phosphatase): DLE54_04135.
Step 4: 3-Deoxy-D-manno-octulosonate => CMP-3-deoxy-D-manno-octulosonate. CTP + 3-Deoxy-D-manno-octulosonate <=> Diphosphate + CMP-3-deoxy-D-manno-octulosonate (R03351, EC 2.7.7.38). Catalysed by 3-deoxy-manno-octulosonate cytidylyltransferase (CMP-KDO synthetase): kdsB (DLE54_06405).

UDP-MurNAc biosynthesis, anhMurNAc => UDP-MurNAc (module M00996, complete in this genome)
Step 1: 1,6-Anhydro-N-acetyl-beta-muramate => N-Acetylmuramic acid 6-phosphate. ATP + 1,6-Anhydro-N-acetyl-beta-muramate + H2O <=> ADP + N-Acetylmuramic acid 6-phosphate (R12755, EC 2.7.1.170). Catalysed by anhydro-N-acetylmuramic acid kinase: DLE54_10705.
Step 2: N-Acetylmuramic acid 6-phosphate => N-Acetylmuramate. N-Acetylmuramic acid 6-phosphate + H2O <=> N-Acetylmuramate + Orthophosphate (R11785, EC 3.1.3.105). Catalysed by N-acetyl-D-muramate 6-phosphate phosphatase: DLE54_10125.
Step 3: N-Acetylmuramate => N-Acetylmuramic acid alpha-1-phosphate. N-Acetylmuramate + ATP <=> N-Acetylmuramic acid alpha-1-phosphate + ADP (R11024, EC 2.7.1.221). Catalysed by N-acetylmuramate 1-kinase: DLE54_08165.
Step 4: N-Acetylmuramic acid alpha-1-phosphate => UDP-N-acetylmuramate. N-Acetylmuramic acid alpha-1-phosphate + UTP <=> UDP-N-acetylmuramate + Diphosphate (R11025, EC 2.7.7.99). Catalysed by N-acetyl-alpha-D-muramate 1-phosphate uridylyltransferase: DLE54_08160.

UDP-GlcA/GalA biosynthesis, UDP-Glc => UDP-GlcA => UDP-GalA (module M00999, complete in this genome)
Step 1: UDP-glucose => UDP-glucuronate. UDP-glucose + H2O + 2 NAD+ <=> UDP-glucuronate + 2 NADH + 2 H+ (R00286, EC 1.1.1.22). Catalysed by UDPglucose 6-dehydrogenase: DLE54_01215, DLE54_01360, DLE54_01370.
Step 2: UDP-glucuronate <=> UDP-D-galacturonate (R01385, EC 5.1.3.6). Catalysed by UDP-glucuronate 4-epimerase: DLE54_04950.

UDP-Glc biosynthesis, Glc => UDP-Glc (module M00549, partly present)
Step 1: alpha-D-Glucose => alpha-D-Glucose 6-phosphate. Reaction R01786 or R02189. No gene is listed for this step.
Step 2: alpha-D-Glucose 6-phosphate => D-Glucose 1-phosphate. D-Glucose 1-phosphate <=> alpha-D-Glucose 6-phosphate (R00959, EC 5.4.2.2). Catalysed by phosphomannomutase / phosphoglucomutase: DLE54_08570.
Step 3: D-Glucose 1-phosphate => UDP-glucose. UTP + D-Glucose 1-phosphate <=> Diphosphate + UDP-glucose (R00289, EC 2.7.7.9). Catalysed by UTP--glucose-1-phosphate uridylyltransferase: DLE54_01350.

dTDP-L-Rha biosynthesis, Glc-1P => dTDP-L-Rha (module M00793, partly present)
Step 1: D-Glucose 1-phosphate => dTDP-glucose. dTTP + D-Glucose 1-phosphate <=> Diphosphate + dTDP-glucose (R02328, EC 2.7.7.24). Catalysed by glucose-1-phosphate thymidylyltransferase: rfbA (DLE54_04960).
Step 2: dTDP-glucose => dTDP-4-oxo-6-deoxy-D-glucose. dTDP-glucose <=> dTDP-4-oxo-6-deoxy-D-glucose + H2O (R06513, EC 4.2.1.46). Catalysed by dTDP-glucose 4,6-dehydratase: rfbB (DLE54_04955).
Step 3: dTDP-4-oxo-6-deoxy-D-glucose => dTDP-4-dehydro-beta-L-rhamnose. Reaction R06514. No gene is listed for this step.
Step 4: dTDP-4-dehydro-beta-L-rhamnose => dTDP-L-rhamnose. Reaction R02777. No gene is listed for this step.

Further reactions
  D-Mannose 6-phosphate <=> D-Mannose 1-phosphate (R01818, EC 5.4.2.8). Catalysed by phosphomannomutase: DLE54_01365; phosphomannomutase / phosphoglucomutase: DLE54_08570.
  UDP-glucose <=> UDP-alpha-D-galactose (R00291, EC 5.1.3.2). Catalysed by UDP-glucose 4-epimerase: galE (DLE54_01185).
  alpha-D-Glucose 6-phosphate <=> D-Fructose 6-phosphate (R13199, EC 5.3.1.9). Catalysed by glucose-6-phosphate isomerase: DLE54_01355.
  N-Acetyl-D-glucosamine => N-Acetyl-alpha-D-glucosamine 1-phosphate. N-Acetyl-D-glucosamine + ATP <=> N-Acetyl-alpha-D-glucosamine 1-phosphate + ADP (R08968, EC 2.7.1.162, 2.7.1.-). Catalysed by N-acetylmuramate 1-kinase: DLE54_08165.

Modules complete in this genome
  CMP-KDO biosynthesis, ribulose-5P => CMP-KDO (M00063)
  UDP-GlcNAc biosynthesis, prokaryotes, Fru-6P => UDP-GlcNAc (M00909)
  UDP-MurNAc biosynthesis, Fru-6P => UDP-MurNAc (M00995)
  UDP-GlcA/GalA biosynthesis, UDP-Glc => UDP-GlcA => UDP-GalA (M00999)
  UDP-MurNAc biosynthesis, anhMurNAc => UDP-MurNAc (M00996)
